One subsystem of AGORA2 Escherichia coli P0305260 6, a genome-scale metabolic model of Escherichia coli P0305260 6, version 2.01: 21 reactions and 17 genes.

- Maltose + maltotriose → D-glucose + Maltotetraose in the cytosol. Amylomaltase (maltotriose) (EC 2.4.1.25), encoded by ECP03052606_RS18200.
- Maltose + phosphate ⇌ beta D-Glucose 1-phosphate + D-glucose in the cytosol. Maltose phosphorylase (EC 2.4.1.8), encoded by ECP03052606_RS07490 and ECP03052606_RS07490.
- phosphate + Trehalose ⇌ beta D-Glucose 1-phosphate + D-glucose in the cytosol. alpha,alpha-Trehalose:orthophosphate beta-D-glucosyltransferase (EC 2.4.1.64), encoded by ECP03052606_RS07490 and ECP03052606_RS07490.
- Maltose + Maltotetraose → D-glucose + maltopentaose in the cytosol. Amylomaltase (maltotetraose) (EC 2.4.1.25), encoded by ECP03052606_RS18200.
- Maltose + maltopentaose → D-glucose + Maltohexaose in the cytosol. Amylomaltase (maltopentaose) (EC 2.4.1.25), encoded by ECP03052606_RS18200.
- Maltose + Maltohexaose → D-glucose + maltoheptaose in the cytosol. Amylomaltase (maltohexaose) (EC 2.4.1.25), encoded by ECP03052606_RS18200.
- maltoheptaose + phosphate ⇌ D-Glucose 1-phosphate + Maltohexaose in the cytosol. Maltodextrin phosphorylase (maltoheptaose) (EC 2.4.1.1), encoded by ECP03052606_RS18205.
- maltopentaose + phosphate ⇌ D-Glucose 1-phosphate + Maltotetraose in the cytosol. Maltodextrin phosphorylase (maltopentaose) (EC 2.4.1.1), encoded by ECP03052606_RS18205.
- Maltohexaose + phosphate ⇌ D-Glucose 1-phosphate + maltopentaose in the cytosol. Maltodextrin phosphorylase (maltohexaose) (EC 2.4.1.1), encoded by ECP03052606_RS18205.
- cellobiose + H2O ⇌ 2 beta D-glucose in the cytosol. 1,4-beta-D-Glucan glucohydrolase, reversible (EC 3.2.1.21), encoded by ECP03052606_RS11570.
- H2O + Sucrose 6-phosphate → D-Fructose + D-Glucose 6-phosphate in the cytosol. beta-fructofuranosidase (EC 3.2.1.26), encoded by ECP03052606_RS24320 or ECP03052606_RS24310.
- D-Glucose 6-phosphate + UDPglucose → H+ + alpha,alpha-Trehalose 6-phosphate + UDP in the cytosol. alpha,alpha-trehalose-phosphate synthase (UDP-forming) (EC 2.4.1.15), encoded by ECP03052606_RS10175.
- H2O + alpha,alpha-Trehalose 6-phosphate → D-Glucose 6-phosphate + D-glucose in the cytosol. trehalose-6-phosphate hydrolase (EC 3.2.1.93), encoded by ECP03052606_RS22700.
- H2O + alpha,alpha-Trehalose 6-phosphate → phosphate + Trehalose in the cytosol. trehalose-phosphatase (EC 3.1.3.12), encoded by ECP03052606_RS10180.
- H2O + Trehalose → 2 D-glucose in the cytosol. Alpha, Alpha-Trehalase (EC 3.2.1.28), encoded by ECP03052606_RS06790 or ECP03052606_RS18715.
- ADP alpha-D-glucoside(2-) → ADP + Glycogen + H+ in the cytosol. glycogen synthase (ADPGlc) (EC 2.4.1.21), encoded by ECP03052606_RS18260.
- Glycogen + phosphate → D-Glucose 1-phosphate in the cytosol. glycogen phosphorylase, encoded by ECP03052606_RS18205 or ECP03052606_RS18255.
- H2O + Maltose → 2 D-glucose in the cytosol. Alpha-Glucosidase (EC 3.2.1.20), encoded by ECP03052606_RS02305.
- H2O + Maltose 6-phosphate → D-Glucose 6-phosphate + D-glucose in the cytosol. maltose-6-phosphate hydrolase (EC 3.2.1.122), encoded by ECP03052606_RS19775.
- Acetyl-CoA + Maltose ⇌ Acetyl-maltose + CoA in the cytosol. maltose O-acetyltransferase (EC 2.3.1.79), encoded by ECP03052606_RS02590.
- H2O + UDPglucose → D-Glucose 1-phosphate + 2 H+ + UMP in the cytosol. UDPglucose Pyrophosphohydrolase (EC 3.6.1.45, 3.6.1.8, 3.6.1.9), encoded by ECP03052606_RS02700.

Subsystem: Starch and sucrose metabolism